BiGGr 562_60468: Reactions with no subsystem (part 1 of 4)
Organism: Escherichia coli (genome 562.60468)
580 reactions and 266 genes.

1. Glycogen synthase (ADPGlc)
   ADP alpha-D-glucoside(2-) → ADP(3-) + Glycogen + hydron  (cytosol)
   Genes: EJMNANGC_03386

2. Glycogen phosphorylase
   Glycogen + phosphate → D-glucopyranose 1-phosphate(2-)  (cytosol)
   Genes: EJMNANGC_03385 or EJMNANGC_03375

3. Maltodextrin phosphorylase (maltoheptaose)
   Maltoheptaose + phosphate ⇌ D-glucopyranose 1-phosphate(2-) + Maltohexaose  (cytosol)
   Genes: EJMNANGC_03375

4. Maltodextrin phosphorylase (maltohexaose)
   Maltohexaose + phosphate ⇌ D-glucopyranose 1-phosphate(2-) + Maltopentaose  (cytosol)
   Genes: EJMNANGC_03375

5. Maltodextrin glucosidase (maltopentaose)
   H2O + Maltopentaose → D-glucopyranose + Maltotetraose  (cytosol)
   Genes: EJMNANGC_00318

6. Maltodextrin glucosidase (maltotetraose)
   H2O + Maltotetraose → D-glucopyranose + Maltotriose  (cytosol)
   Genes: EJMNANGC_00318

7. Maltodextrin glucosidase (maltotriose)
   H2O + Maltotriose → D-glucopyranose + maltose  (cytosol)
   Genes: EJMNANGC_00318

8. Amylomaltase (maltopentaose)
   maltose + Maltopentaose → D-glucopyranose + Maltohexaose  (cytosol)
   Genes: EJMNANGC_03374

9. Maltodextrin glucosidase (maltohexaose)
   H2O + Maltohexaose → D-glucopyranose + Maltopentaose  (cytosol)
   Genes: EJMNANGC_00318

10. Maltodextrin phosphorylase (maltopentaose)
   Maltopentaose + phosphate ⇌ D-glucopyranose 1-phosphate(2-) + Maltotetraose  (cytosol)
   Genes: EJMNANGC_03375

11. Amylomaltase (maltotetraose)
   maltose + Maltotetraose → D-glucopyranose + Maltopentaose  (cytosol)
   Genes: EJMNANGC_03374

12. Amylomaltase (maltohexaose)
   maltose + Maltohexaose → D-glucopyranose + Maltoheptaose  (cytosol)
   Genes: EJMNANGC_03374

13. Maltodextrin glucosidase (maltoheptaose)
   H2O + Maltoheptaose → D-glucopyranose + Maltohexaose  (cytosol)
   Genes: EJMNANGC_00318

14. Amylomaltase (maltotriose)
   maltose + Maltotriose → D-glucopyranose + Maltotetraose  (cytosol)
   Genes: EJMNANGC_03374

15. 1,4-alpha-glucan branching enzyme (glycogen -> bglycogen)
   Glycogen → Branching glycogen  (cytosol)
   Genes: EJMNANGC_03389

16. Glycogen phosphorylase
   Branching glycogen + phosphate → D-glucopyranose 1-phosphate(2-)  (cytosol)
   Genes: EJMNANGC_03375 or EJMNANGC_03385

17. 1,4-alpha-glucan branching enzyme (glycogen -> bglycogen)
   Branching glycogen → Glycogen  (cytosol)
   Genes: EJMNANGC_03388

18. Biomass reaction
   0.000223 (6R)-10-formyltetrahydrofolate(2-) [cytosol] + 0.000223 2-demethylmenaquinol-8 [cytosol] + 2.5e-05 di-mu-sulfido-diiron(2+) [cytosol] + 0.000248 tetra-mu3-sulfido-tetrairon(2+) [cytosol] + 0.000223 5-Methyltetrahydrofolate [cytosol] + 0.000279 acetyl-CoA(4-) [cytosol] + 0.000223 cobamamide [cytosol] + 0.499149 L-alanine [cytosol] + 0.000223 (S)-S-adenosyl-L-methionine [cytosol] + 0.28742 L-argininium(1+) [cytosol] + 0.234232 L-asparagine [cytosol] + 0.234232 L-aspartate(1-) [cytosol] + 75.5522 ATP(4-) [cytosol] + 2e-06 biotinate [cytosol] + 0.004952 calcium(2+) [cytosol] + 0.000223 chorismate(2-) [cytosol] + 0.004952 chloride [cytosol] + 0.002944 Cardiolipin (tetrahexadecanoyl, n-C16:0) [periplasm] + 0.00229 Cardiolipin (tetrahexadec-9-enoyl, n-C16:1) [periplasm] + 0.00118 Cardiolipin (tetraoctadec-11-enoyl, n-C18:1) [periplasm] + 0.000168 coenzyme A(4-) [cytosol] + 2.4e-05 cobalt(2+) [cytosol] + 0.008151 Core oligosaccharide lipid A [extracellular space] + 0.129799 CTP(4-) [cytosol] + 0.000674 copper(2+) [cytosol] + 0.088988 L-cysteine zwitterion [cytosol] + 0.024805 dATP(4-) [cytosol] + 0.025612 dCTP(4-) [cytosol] + 0.025612 dGTP(4-) [cytosol] + 0.024805 dTTP(4-) [cytosol] + 0.000223 enterobactin [cytosol] + 0.000223 FAD [cytosol] + 0.006388 iron(2+) [cytosol] + 0.007428 iron(3+) [cytosol] + 0.255712 L-glutamine [cytosol] + 0.255712 L-glutamate(1-) [cytosol] + 0.595297 glycine [cytosol] + 0.154187 Glycogen [cytosol] + 0.000223 glutathionate(1-) [cytosol] + 0.209121 GTP(4-) [cytosol] + 70.0288 H2O [cytosol] + 0.000223 ferroheme o(2-) [cytosol] + 0.092056 L-histidine zwitterion [cytosol] + 0.282306 L-isoleucine zwitterion [cytosol] + 0.18569 potassium(1+) [cytosol] + 0.437778 L-leucine zwitterion [cytosol] + 3e-06 Lipoate (protein bound) [cytosol] + 0.333448 L-lysinium(1+) [cytosol] + 3.1e-05 malonyl-CoA(5-) [cytosol] + 0.149336 L-methionine [cytosol] + 0.008253 magnesium(2+) [cytosol] + 0.000223 (6R)-5,10-methylenetetrahydrofolate(2-) [cytosol] + 0.000658 manganese(2+) [cytosol] + 7e-06 molybdate [cytosol] + 7e-06 Molybdopterin cytosine dinucleotide [cytosol] + 7e-06 Molybdopterin guanine dinucleotide [cytosol] + 0.000223 menaquinol-8 [cytosol] + 0.001345 Two linked disacharide tripeptide murein units (uncrosslinked, middle of chain) [periplasm] + 0.000605 Two disacharide linked murein units, tripeptide crosslinked tetrapeptide (A2pm->D-ala) (middle of chain) [periplasm] + 0.005381 Two linked disacharide tetrapeptide murein units (uncrosslinked, middle of chain) [periplasm] + 0.005448 Two disacharide linked murein units, tetrapeptide corsslinked tetrapeptide (A2pm->D-ala) (middle of chain) [periplasm] + 0.000673 Three disacharide linked murein units (tetrapeptide crosslinked tetrapeptide (A2pm->D-ala) & tetrapeptide corsslinked tetrapeptide (A2pm->D-ala)) (middle of chain) [periplasm] + 0.001787 NAD(1-) [cytosol] + 4.5e-05 NADH(2-) [cytosol] + 0.000112 NADP(3-) [cytosol] + 0.000335 NADPH(4-) [cytosol] + 0.012379 ammonium [cytosol] + 0.000307 nickel(2+) [cytosol] + 0.044164 1,2-dihexadecanoyl-sn-glycero-3-phosphoethanolamine zwitterion [periplasm] + 0.03435 Phosphatidylethanolamine (dihexadec-9enoyl, n-C16:1) [periplasm] + 0.017704 Phosphatidylethanolamine (dioctadec-11-enoyl, n-C18:1) [periplasm] + 0.010599 Phosphatidylglycerol (dihexadecanoyl, n-C16:0) [periplasm] + 0.008244 Phosphatidylglycerol (dihexadec-9-enoyl, n-C16:1) [periplasm] + 0.004249 Phosphatidylglycerol (dioctadec-11-enoyl, n-C18:1) [periplasm] + 0.180021 L-phenylalanine zwitterion [cytosol] + 0.000223 ferroheme b(2-) [cytosol] + 0.214798 L-proline [cytosol] + 0.03327 1,4-butanediammonium [cytosol] + 0.000223 pyridoxal 5'-phosphate(2-) [cytosol] + 0.000223 ubiquinol-8 [cytosol] + 0.000223 riboflavin [cytosol] + 0.209684 L-serine [cytosol] + 0.000223 siroheme(8-) [cytosol] + 0.004126 sulfate [cytosol] + 0.006744 spermidine(3+) [cytosol] + 9.8e-05 succinyl-CoA(5-) [cytosol] + 0.000223 (6S)-5,6,7,8-tetrahydrofolate(2-) [cytosol] + 0.000223 thiamine(1+) diphosphate(3-) [cytosol] + 0.246506 L-threonine zwitterion [cytosol] + 0.055234 L-tryptophan zwitterion [cytosol] + 0.133993 L-tyrosine [cytosol] + 5.5e-05 ditrans,polycis-undecaprenyl diphosphate(3-) [cytosol] + 0.140101 UTP(4-) [cytosol] + 0.411184 L-valine zwitterion [cytosol] + 0.000324 zinc(2+) [cytosol] → 75.3772 ADP(3-) [cytosol] + 75.3772 hydron [cytosol] + 75.3732 phosphate [cytosol] + 0.749831 diphosphate(3-) [cytosol]

19. Ribonucleoside-diphosphate reductase (ADP)
   ADP(3-) + Reduced thioredoxin → dADP(3-) + H2O + Oxidized thioredoxin  (cytosol)
   Genes: (EJMNANGC_02553 and EJMNANGC_02207 and EJMNANGC_02208) or (EJMNANGC_03749 and EJMNANGC_02207 and EJMNANGC_02208)

20. Thioredoxin reductase (NADPH)
   hydron + NADPH(4-) + Oxidized thioredoxin → NADP(3-) + Reduced thioredoxin  (cytosol)
   Genes: (EJMNANGC_00787 and EJMNANGC_03749) or (EJMNANGC_02553 and EJMNANGC_00787)

21. Ribonucleoside-diphosphate reductase (CDP)
   CDP(3-) + Reduced thioredoxin → dCDP(3-) + H2O + Oxidized thioredoxin  (cytosol)
   Genes: (EJMNANGC_03749 and EJMNANGC_02207 and EJMNANGC_02208) or (EJMNANGC_02553 and EJMNANGC_02207 and EJMNANGC_02208)

22. Ribonucleoside-diphosphate reductase (UDP)
   Reduced thioredoxin + UDP(3-) → dUDP(3-) + H2O + Oxidized thioredoxin  (cytosol)
   Genes: (EJMNANGC_03749 and EJMNANGC_02207 and EJMNANGC_02208) or (EJMNANGC_02207 and EJMNANGC_02208 and EJMNANGC_02553)

23. Phosphoadenylyl-sulfate reductase (thioredoxin)
   3'-phosphonato-5'-adenylyl sulfate(4-) + Reduced thioredoxin → 2 hydron + adenosine 3',5'-bismonophosphate(4-) + sulfite + Oxidized thioredoxin  (cytosol)
   Genes: (EJMNANGC_02553 and EJMNANGC_02728) or (EJMNANGC_03749 and EJMNANGC_02728)

24. FMN adenylyltransferase
   ATP(4-) + FMN + hydron → FAD + diphosphate(3-)  (cytosol)
   Genes: EJMNANGC_00022

25. Glutamyl-tRNA reductase
   L-Glutamyl-tRNA(Glu) + hydron + NADPH(4-) → (S)-4-amino-5-oxopentanoic acid + NADP(3-) + TRNA (Glu)  (cytosol)
   Genes: EJMNANGC_01112

26. Glutamyl-tRNA synthetase
   ATP(4-) + L-glutamate(1-) + TRNA (Glu) → adenosine 5'-monophosphate(2-) + L-Glutamyl-tRNA(Glu) + diphosphate(3-)  (cytosol)
   Genes: EJMNANGC_02376

27. glutamate dehydrogenase (NADP)
   L-glutamate(1-) + H2O + NADP(3-) ⇌ 2-oxoglutarate(2-) + hydron + NADPH(4-) + ammonium  (cytosol)
   Genes: EJMNANGC_01735 or (EJMNANGC_03170 and EJMNANGC_03169)

28. Beta-ketoacyl-ACP synthase
   Acetyl-ACP + hydron + Malonyl-[acyl-carrier protein] → Acyl carrier protein + Acetoacetyl-ACP + CO2  (cytosol)
   Genes: EJMNANGC_02299 or EJMNANGC_00995

29. Acyl-[acyl-carrier-protein] synthetase (n-C14:0)
   Acyl carrier protein + ATP(4-) + tetradecanoate → adenosine 5'-monophosphate(2-) + Myristoyl-ACP (n-C14:0ACP) + diphosphate(3-)  (cytosol)
   Genes: EJMNANGC_00994 and EJMNANGC_02803

30. Endotoxin Synthesis (myristoyl transferase)
   KDO(2)-lipid IV(A) with laurate + Myristoyl-ACP (n-C14:0ACP) → Acyl carrier protein + (Kdo)2-lipid A(6-) (E. coli)  (cytosol)
   Genes: EJMNANGC_01831

31. Malonyl-CoA-ACP transacylase
   Acyl carrier protein + malonyl-CoA(5-) ⇌ coenzyme A(4-) + Malonyl-[acyl-carrier protein]  (cytosol)
   Genes: EJMNANGC_00994 and EJMNANGC_00992

32. Malonyl-ACP decarboxylase
   hydron + Malonyl-[acyl-carrier protein] → Acetyl-ACP + CO2  (cytosol)
   Genes: EJMNANGC_02299

33. Acetyl-CoA ACP transacylase
   Acyl carrier protein + acetyl-CoA(4-) ⇌ Acetyl-ACP + coenzyme A(4-)  (cytosol)
   Genes: EJMNANGC_00994 and EJMNANGC_00991

34. Acyl-carrier protein synthase
   Apoprotein + coenzyme A(4-) → Acyl carrier protein + hydron + adenosine 3',5'-bismonophosphate(4-)  (cytosol)
   Genes: EJMNANGC_02534 or EJMNANGC_03431

35. Acyl-[acyl-carrier-protein] synthetase  (n-C14:1)
   Acyl carrier protein + ATP(4-) + myristoleate → adenosine 5'-monophosphate(2-) + diphosphate(3-) + Cis-tetradec-7-enoyl-[acyl-carrier protein] (n-C14:1)  (cytosol)
   Genes: EJMNANGC_00994 and EJMNANGC_02803

36. 3-oxoacyl-[acyl-carrier-protein] synthase (n-C16:1)
   hydron + Malonyl-[acyl-carrier protein] + Cis-tetradec-7-enoyl-[acyl-carrier protein] (n-C14:1) → 3-oxo-cis-palm-9-eoyl-[acyl-carrier protein] + Acyl carrier protein + CO2  (cytosol)
   Genes: EJMNANGC_02299

37. 3-oxoacyl-[acyl-carrier-protein] reductase (n-C16:1)
   3-oxo-cis-palm-9-eoyl-[acyl-carrier protein] + hydron + NADPH(4-) → (R)-3-hydroxy-cis-palm-9-eoyl-[acyl-carrier protein] + NADP(3-)  (cytosol)
   Genes: EJMNANGC_00993

38. 3-hydroxyacyl-[acyl-carrier-protein] dehydratase (n-C16:1)
   (R)-3-hydroxy-cis-palm-9-eoyl-[acyl-carrier protein] → H2O + Trans-3-cis-9-palmitoleoyl-[acyl-carrier protein]  (cytosol)
   Genes: EJMNANGC_00854 or EJMNANGC_00178

39. Enoyl-[acyl-carrier-protein] reductase (NADH) (n-C16:1)
   hydron + NADH(2-) + Trans-3-cis-9-palmitoleoyl-[acyl-carrier protein] → Cis-hexadec-9-enoyl-[acyl-carrier protein] (n-C16:1) + NAD(1-)  (cytosol)
   Genes: EJMNANGC_01258

40. Endotoxin Synthesis (palmitoleoyl ACP)
   Cis-hexadec-9-enoyl-[acyl-carrier protein] (n-C16:1) + (KDO)2-lipid IVA(6-) → Acyl carrier protein + KDO(2)-lipid IV(A) with palmitoleoyl  (cytosol)
   Genes: EJMNANGC_02354

41. Acyl-[acyl-carrier-protein] synthetase  (n-C16:0)
   Acyl carrier protein + ATP(4-) + hexadecanoate → adenosine 5'-monophosphate(2-) + Palmitoyl-ACP (n-C16:0ACP) + diphosphate(3-)  (cytosol)
   Genes: EJMNANGC_00994 and EJMNANGC_02803

42. Glycerol-3-phosphate acyltransferase (C16:0)
   sn-glycerol 3-phosphate(2-) + Palmitoyl-ACP (n-C16:0ACP) → 1-palmitoyl-sn-glycerol 3-phosphate(2-) + Acyl carrier protein  (cytosol)
   Genes: EJMNANGC_00994 and EJMNANGC_04014

43. 1-hexadecanoyl-sn-glycerol 3-phosphate O-acyltransferase (n-C16:0)
   1-palmitoyl-sn-glycerol 3-phosphate(2-) + Palmitoyl-ACP (n-C16:0ACP) → Acyl carrier protein + 1,2-dihexadecanoyl-sn-glycerol-3-phosphate(2-)  (cytosol)
   Genes: EJMNANGC_02980

44. Acyl-[acyl-carrier-protein] synthetase  (n-C16:1)
   Acyl carrier protein + ATP(4-) + palmitoleate → adenosine 5'-monophosphate(2-) + Cis-hexadec-9-enoyl-[acyl-carrier protein] (n-C16:1) + diphosphate(3-)  (cytosol)
   Genes: EJMNANGC_02803 and EJMNANGC_00994

45. 3-oxoacyl-[acyl-carrier-protein] synthase (n-C18:1)
   hydron + Cis-hexadec-9-enoyl-[acyl-carrier protein] (n-C16:1) + Malonyl-[acyl-carrier protein] → 3-oxo-cis-vacc-11-enoyl-[acyl-carrier protein] + Acyl carrier protein + CO2  (cytosol)
   Genes: EJMNANGC_00995

46. 3-oxoacyl-[acyl-carrier-protein] reductase (n-C18:1)
   3-oxo-cis-vacc-11-enoyl-[acyl-carrier protein] + hydron + NADPH(4-) → (R)-3-hydroxy-cis-vacc-11-enoyl-[acyl-carrier protein] + NADP(3-)  (cytosol)
   Genes: EJMNANGC_00993

47. 3-hydroxyacyl-[acyl-carrier-protein] dehydratase (n-C18:1)
   (R)-3-hydroxy-cis-vacc-11-enoyl-[acyl-carrier protein] → H2O + Trans-3-cis-11-vacceoyl-[acyl-carrier protein]  (cytosol)
   Genes: EJMNANGC_00854 or EJMNANGC_00178

48. Enoyl-[acyl-carrier-protein] reductase (NADH) (n-C18:1)
   hydron + NADH(2-) + Trans-3-cis-11-vacceoyl-[acyl-carrier protein] → NAD(1-) + Cis-octadec-11-enoyl-[acyl-carrier protein] (n-C18:1)  (cytosol)
   Genes: EJMNANGC_01258

49. Glycerol-3-phosphate acyltransferase (C18:1)
   sn-glycerol 3-phosphate(2-) + Cis-octadec-11-enoyl-[acyl-carrier protein] (n-C18:1) → 1-octadec-11-enoyl-sn-glycerol 3-phosphate + Acyl carrier protein  (cytosol)
   Genes: EJMNANGC_00994 and EJMNANGC_04014

50. 1-octadec-7-enoyl-sn-glycerol 3-phosphate O-acyltransferase (n-C18:1)
   1-octadec-11-enoyl-sn-glycerol 3-phosphate + Cis-octadec-11-enoyl-[acyl-carrier protein] (n-C18:1) → Acyl carrier protein + 1,2-dioctadec-11-enoyl-sn-glycerol 3-phosphate  (cytosol)
   Genes: EJMNANGC_02980

51. UDP-N-acetylglucosamine acyltransferase
   (R)-3-Hydroxytetradecanoyl-[acyl-carrier protein] + UDP-N-acetyl-alpha-D-glucosamine(2-) ⇌ Acyl carrier protein + UDP-3-O-[(3R)-3-hydroxytetradecanoyl]-N-acetylglucosamine(2-)  (cytosol)
   Genes: EJMNANGC_00994 and EJMNANGC_00179

52. Acyl-[acyl-carrier-protein] synthetase  (n-C18:1)
   Acyl carrier protein + ATP(4-) + oleate → adenosine 5'-monophosphate(2-) + Cis-octadec-11-enoyl-[acyl-carrier protein] (n-C18:1) + diphosphate(3-)  (cytosol)
   Genes: EJMNANGC_00994 and EJMNANGC_02803

53. Acyl-(acyl carrier protein):phosphate acyltransferase (C18:1)
   hydron + Cis-octadec-11-enoyl-[acyl-carrier protein] (n-C18:1) + phosphate → Acyl carrier protein + Octadecanoyl-phosphate (n-C18:1)  (cytosol)
   Genes: EJMNANGC_00994 and EJMNANGC_00990

54. Acyl-[acyl-carrier-protein] synthetase  (n-C10:0)
   Acyl carrier protein + ATP(4-) + decanoate → adenosine 5'-monophosphate(2-) + Decanoyl-ACP (n-C10:0ACP) + diphosphate(3-)  (cytosol)
   Genes: EJMNANGC_00994 and EJMNANGC_02803

55. 3-oxoacyl-[acyl-carrier-protein] synthase (n-C12:0)
   Decanoyl-ACP (n-C10:0ACP) + hydron + Malonyl-[acyl-carrier protein] → 3-Oxododecanoyl-[acyl-carrier protein] + Acyl carrier protein + CO2  (cytosol)
   Genes: EJMNANGC_00995 or EJMNANGC_02299

56. 3-oxoacyl-[acyl-carrier-protein] reductase (n-C12:0)
   3-Oxododecanoyl-[acyl-carrier protein] + hydron + NADPH(4-) ⇌ (R)-3-Hydroxydodecanoyl-[acyl-carrier protein] + NADP(3-)  (cytosol)
   Genes: EJMNANGC_00993

57. 3-hydroxyacyl-[acyl-carrier-protein] dehydratase (n-C12:0)
   (R)-3-Hydroxydodecanoyl-[acyl-carrier protein] → H2O + Trans-Dodec-2-enoyl-[acyl-carrier protein]  (cytosol)
   Genes: EJMNANGC_00178 or EJMNANGC_00854

58. Enoyl-[acyl-carrier-protein] reductase (NADPH) (n-C12:0)
   hydron + NADPH(4-) + Trans-Dodec-2-enoyl-[acyl-carrier protein] → Dodecanoyl-ACP (n-C12:0ACP) + NADP(3-)  (cytosol)
   Genes: EJMNANGC_01258

59. Endotoxin Synthesis (lauroyl transferase)
   Dodecanoyl-ACP (n-C12:0ACP) + (KDO)2-lipid IVA(6-) → Acyl carrier protein + KDO(2)-lipid IV(A) with laurate  (cytosol)
   Genes: EJMNANGC_00955

60. Acyl-[acyl-carrier-protein] synthetase  (n-C8:0)
   Acyl carrier protein + ATP(4-) + octanoate → adenosine 5'-monophosphate(2-) + Octanoyl-ACP (n-C8:0ACP) + diphosphate(3-)  (cytosol)
   Genes: EJMNANGC_00994 and EJMNANGC_02803

61. 3-oxoacyl-[acyl-carrier-protein] synthase (n-C10:0)
   hydron + Malonyl-[acyl-carrier protein] + Octanoyl-ACP (n-C8:0ACP) → 3-Oxodecanoyl-[acyl-carrier protein] + Acyl carrier protein + CO2  (cytosol)
   Genes: EJMNANGC_02299 or EJMNANGC_00995

62. 3-oxoacyl-[acyl-carrier-protein] reductase (n-C10:0)
   3-Oxodecanoyl-[acyl-carrier protein] + hydron + NADPH(4-) ⇌ (R)-3-Hydroxydecanoyl-[acyl-carrier protein] + NADP(3-)  (cytosol)
   Genes: EJMNANGC_00993

63. 3-hydroxyacyl-[acyl-carrier-protein] dehydratase (n-C10:0)
   (R)-3-Hydroxydecanoyl-[acyl-carrier protein] → H2O + Trans-Dec-2-enoyl-[acyl-carrier protein]  (cytosol)
   Genes: EJMNANGC_00854 or EJMNANGC_00178

64. Trans-2-decenoyl-ACP isomerase
   Trans-Dec-2-enoyl-[acyl-carrier protein] ⇌ Cis-dec-3-enoyl-[acyl-carrier protein] (n-C10:1)  (cytosol)
   Genes: EJMNANGC_00854

65. 3-oxoacyl-[acyl-carrier-protein] synthase (n-C12:1)
   Cis-dec-3-enoyl-[acyl-carrier protein] (n-C10:1) + hydron + Malonyl-[acyl-carrier protein] → 3-oxo-cis-dodec-5-enoyl-[acyl-carrier protein] + Acyl carrier protein + CO2  (cytosol)
   Genes: EJMNANGC_02299

66. 3-oxoacyl-[acyl-carrier-protein] reductase (n-C12:1)
   3-oxo-cis-dodec-5-enoyl-[acyl-carrier protein] + hydron + NADPH(4-) → (R)-3-hydroxy-cis-dodec-5-enoyl-[acyl-carrier protein] + NADP(3-)  (cytosol)
   Genes: EJMNANGC_00993

67. 3-hydroxyacyl-[acyl-carrier-protein] dehydratase (n-C12:1)
   (R)-3-hydroxy-cis-dodec-5-enoyl-[acyl-carrier protein] → H2O + Trans-3-cis-5-dodecenoyl-[acyl-carrier protein]  (cytosol)
   Genes: EJMNANGC_00854 or EJMNANGC_00178

68. Enoyl-[acyl-carrier-protein] reductase (NADPH) (n-C12:1)
   hydron + NADPH(4-) + Trans-3-cis-5-dodecenoyl-[acyl-carrier protein] → Cis-dodec-5-enoyl-[acyl-carrier protein] (n-C12:1) + NADP(3-)  (cytosol)
   Genes: EJMNANGC_01258

69. 3-oxoacyl-[acyl-carrier-protein] synthase (n-C14:1)
   Cis-dodec-5-enoyl-[acyl-carrier protein] (n-C12:1) + hydron + Malonyl-[acyl-carrier protein] → 3-oxo-cis-myristol-7-eoyl-[acyl-carrier protein] + Acyl carrier protein + CO2  (cytosol)
   Genes: EJMNANGC_02299

70. 3-oxoacyl-[acyl-carrier-protein] reductase (n-C14:1)
   3-oxo-cis-myristol-7-eoyl-[acyl-carrier protein] + hydron + NADPH(4-) → (R)-3-hydroxy-cis-myristol-7-eoyl-[acyl-carrier protein] + NADP(3-)  (cytosol)
   Genes: EJMNANGC_00993

71. 3-hydroxyacyl-[acyl-carrier-protein] dehydratase (n-C14:1)
   (R)-3-hydroxy-cis-myristol-7-eoyl-[acyl-carrier protein] → H2O + Trans-3-cis-7-myristoleoyl-[acyl-carrier protein]  (cytosol)
   Genes: EJMNANGC_00854 or EJMNANGC_00178

72. Enoyl-[acyl-carrier-protein] reductase (NADPH) (n-C14:1)
   hydron + NADPH(4-) + Trans-3-cis-7-myristoleoyl-[acyl-carrier protein] → NADP(3-) + Cis-tetradec-7-enoyl-[acyl-carrier protein] (n-C14:1)  (cytosol)
   Genes: EJMNANGC_01258

73. Glycerol-3-phosphate acyltransferase (C14:1)
   sn-glycerol 3-phosphate(2-) + Cis-tetradec-7-enoyl-[acyl-carrier protein] (n-C14:1) → 1-tetradec-7-enoyl-sn-glycerol 3-phosphate + Acyl carrier protein  (cytosol)
   Genes: EJMNANGC_00994 and EJMNANGC_04014

74. 1-tetradec-7-enoyl-sn-glycerol 3-phosphate O-acyltransferase (n-C14:1)
   1-tetradec-7-enoyl-sn-glycerol 3-phosphate + Cis-tetradec-7-enoyl-[acyl-carrier protein] (n-C14:1) → Acyl carrier protein + 1,2-ditetradec-7-enoyl-sn-glycerol 3-phosphate  (cytosol)
   Genes: EJMNANGC_02980

75. Acyl-[acyl-carrier-protein] synthetase  (n-C18:0)
   Acyl carrier protein + ATP(4-) + octadecanoate → adenosine 5'-monophosphate(2-) + Octadecanoyl-ACP (n-C18:0ACP) + diphosphate(3-)  (cytosol)
   Genes: EJMNANGC_00994 and EJMNANGC_02803

76. Glycerol-3-phosphate acyltransferase (C18:0)
   sn-glycerol 3-phosphate(2-) + Octadecanoyl-ACP (n-C18:0ACP) → 1-stearoyl-sn-glycero-3-phosphate(2-) + Acyl carrier protein  (cytosol)
   Genes: EJMNANGC_00994 and EJMNANGC_04014

77. 1-octadecanoyl-sn-glycerol 3-phosphate O-acyltransferase (n-C18:0)
   1-stearoyl-sn-glycero-3-phosphate(2-) + Octadecanoyl-ACP (n-C18:0ACP) → Acyl carrier protein + 1,2-dioctadecanoyl-sn-glycerol 3-phosphate  (cytosol)
   Genes: EJMNANGC_02980

78. Acyl-[acyl-carrier-protein] synthetase  (n-C12:0)
   Acyl carrier protein + ATP(4-) + dodecanoate → adenosine 5'-monophosphate(2-) + Dodecanoyl-ACP (n-C12:0ACP) + diphosphate(3-)  (cytosol)
   Genes: EJMNANGC_00994 and EJMNANGC_02803

79. 1-tetradecanoyl-sn-glycerol 3-phosphate O-acyltransferase (n-C12:0)
   1-lauroyl-sn-glycerol 3-phosphate(2-) + Dodecanoyl-ACP (n-C12:0ACP) → Acyl carrier protein + 1,2-didodecanoyl-sn-glycerol 3-phosphate  (cytosol)
   Genes: EJMNANGC_02980

80. Phosphatidate phosphatase (n-C12:0)
   H2O + 1,2-didodecanoyl-sn-glycerol 3-phosphate → 1,2-dilauroyl-sn-glycerol + phosphate  (cytosol)
   Genes: EJMNANGC_01247

81. Diacylglycerol kinase (n-C12:0)
   1,2-dilauroyl-sn-glycerol + ATP(4-) → ADP(3-) + hydron + 1,2-didodecanoyl-sn-glycerol 3-phosphate  (cytosol)
   Genes: EJMNANGC_04015

82. CDP-diacylglycerol synthetase (n-C12:0)
   CTP(4-) + hydron + 1,2-didodecanoyl-sn-glycerol 3-phosphate → CDP-1,2-didodecanoylglycerol + diphosphate(3-)  (cytosol)
   Genes: EJMNANGC_01379

83. Phosphatidylglycerol synthase (n-C12:0)
   CDP-1,2-didodecanoylglycerol + sn-glycerol 3-phosphate(2-) → cytidine 5'-monophosphate(2-) + hydron + Phosphatidylglycerophosphate (didodecanoyl, n-C12:0)  (cytosol)
   Genes: EJMNANGC_01885

84. Phosphatidylglycerol phosphate phosphatase (n-C14:0)
   H2O + Phosphatidylglycerophosphate (didodecanoyl, n-C12:0) → Phosphatidylglycerol (didodecanoyl, n-C12:0) + phosphate  (cytosol)
   Genes: EJMNANGC_00333 or EJMNANGC_01247

85. Lysophospholipase L2 (acyltransferase, 2-acyl-glycerophosphoglycerol, n-C12:0)
   2-Acyl-sn-glycero-3-phosphoglycerol (n-C12:0) + Phosphatidylglycerol (didodecanoyl, n-C12:0) → Acyl phosphatidylglycerol (n-C12:0) + sn-glycero-3-phosphoglycerol(1-)  (cytosol)
   Genes: EJMNANGC_03793

86. Lysophospholipase L2 (acyltransferase, 2-acyl-glycerophosphoethanolamine, n-C12:0)
   2-Acyl-sn-glycero-3-phosphoethanolamine (n-C12:0) + Phosphatidylglycerol (didodecanoyl, n-C12:0) → Acyl phosphatidylglycerol (n-C12:0) + glycerophosphatidylethanolamine  (cytosol)
   Genes: EJMNANGC_03793

87. FAD reductase
   FAD + hydron + NADH(2-) → FADH2(2-) + NAD(1-)  (cytosol)
   Genes: EJMNANGC_03810

88. Fe(III) reduction
   FADH2(2-) + 2 iron(3+) → FAD + 2 iron(2+) + 2 hydron  (cytosol)
   Genes: EJMNANGC_03810

89. Sirohydrochlorin ferrochelatase
   iron(2+) + Sirohydrochlorin → 3 hydron + siroheme(8-)  (cytosol)
   Genes: EJMNANGC_03327

90. FMN reductase
   FMN + hydron + NADPH(4-) → FMNH2(2-) + NADP(3-)  (cytosol)
   Genes: EJMNANGC_03810 or EJMNANGC_00836 or (EJMNANGC_02730 and EJMNANGC_02729)

91. FMNH2-dependent monooxygenase
   FMNH2(2-) + isethionate + dioxygen → FMN + (Z)-1,2-ethenediol + H2O + hydron + sulfite  (cytosol)
   Genes: EJMNANGC_00834

92. Acid phosphatase (FMN)
   FMN + H2O → phosphate + riboflavin  (cytosol)
   Genes: EJMNANGC_03781 or EJMNANGC_00361 or EJMNANGC_00743

93. Riboflavin kinase
   ATP(4-) + riboflavin → ADP(3-) + FMN + hydron  (cytosol)
   Genes: EJMNANGC_00022

94. FMN reductase
   FMN + hydron + NADH(2-) → FMNH2(2-) + NAD(1-)  (cytosol)
   Genes: EJMNANGC_00836 or EJMNANGC_03810

95. FMNH2-dependent monooxygenase (ethanesulfonate)
   ethanesulfonate + FMNH2(2-) + dioxygen → acetaldehyde + FMN + H2O + hydron + sulfite  (cytosol)
   Genes: EJMNANGC_00834

96. 5,10-methylenetetrahydrofolate reductase (NADH)
   2 hydron + (6R)-5,10-methylenetetrahydrofolate(2-) + NADH(2-) → 5-Methyltetrahydrofolate + NAD(1-)  (cytosol)
   Genes: EJMNANGC_03911

97. Methionine synthase
   5-Methyltetrahydrofolate + L-homocysteine zwitterion → hydron + L-methionine + (6S)-5,6,7,8-tetrahydrofolate(2-)  (cytosol)
   Genes: EJMNANGC_03989 or EJMNANGC_03797

98. Beta-ketoacyl-ACP synthase (2)
   acetyl-CoA(4-) + hydron + Malonyl-[acyl-carrier protein] → Acetoacetyl-ACP + CO2 + coenzyme A(4-)  (cytosol)
   Genes: EJMNANGC_00991

99. 3-oxoacyl-[acyl-carrier-protein] reductase (n-C4:0)
   Acetoacetyl-ACP + hydron + NADPH(4-) ⇌ (3R)-3-Hydroxyacyl-[acyl-carrier protein] + NADP(3-)  (cytosol)
   Genes: EJMNANGC_00993

100. 3-hydroxyacyl-[acyl-carrier-protein] dehydratase (n-C4:0)
   (3R)-3-Hydroxyacyl-[acyl-carrier protein] → But-2-enoyl-[acyl-carrier protein] + H2O  (cytosol)
   Genes: EJMNANGC_00854 or EJMNANGC_00178

101. Enoyl-[acyl-carrier-protein] reductase (NADPH) (n-C4:0)
   But-2-enoyl-[acyl-carrier protein] + hydron + NADPH(4-) → Butyryl-ACP (n-C4:0ACP) + NADP(3-)  (cytosol)
   Genes: EJMNANGC_01258

102. 3-oxoacyl-[acyl-carrier-protein] synthase (n-C6:0)
   Butyryl-ACP (n-C4:0ACP) + hydron + Malonyl-[acyl-carrier protein] → 3-Oxohexanoyl-[acyl-carrier protein] + Acyl carrier protein + CO2  (cytosol)
   Genes: EJMNANGC_00995 or EJMNANGC_02299

103. 3-oxoacyl-[acyl-carrier-protein] reductase (n-C6:0)
   3-Oxohexanoyl-[acyl-carrier protein] + hydron + NADPH(4-) ⇌ (R)-3-Hydroxyhexanoyl-[acyl-carrier protein] + NADP(3-)  (cytosol)
   Genes: EJMNANGC_00993

104. 3-hydroxyacyl-[acyl-carrier-protein] dehydratase (n-C6:0)
   (R)-3-Hydroxyhexanoyl-[acyl-carrier protein] → H2O + Trans-Hex-2-enoyl-[acyl-carrier protein]  (cytosol)
   Genes: EJMNANGC_00854 or EJMNANGC_00178

105. Enoyl-[acyl-carrier-protein] reductase (NADPH) (n-C6:0)
   hydron + NADPH(4-) + Trans-Hex-2-enoyl-[acyl-carrier protein] → Hexanoyl-ACP (n-C6:0ACP) + NADP(3-)  (cytosol)
   Genes: EJMNANGC_01258

106. 3-oxoacyl-[acyl-carrier-protein] synthase (n-C8:0)
   hydron + Hexanoyl-ACP (n-C6:0ACP) + Malonyl-[acyl-carrier protein] → 3-Oxooctanoyl-[acyl-carrier protein] + Acyl carrier protein + CO2  (cytosol)
   Genes: EJMNANGC_02299 or EJMNANGC_00995

107. 3-oxoacyl-[acyl-carrier-protein] reductase (n-C8:0)
   3-Oxooctanoyl-[acyl-carrier protein] + hydron + NADPH(4-) ⇌ (R)-3-Hydroxyoctanoyl-[acyl-carrier protein] + NADP(3-)  (cytosol)
   Genes: EJMNANGC_00993

108. 3-hydroxyacyl-[acyl-carrier-protein] dehydratase (n-C8:0)
   (R)-3-Hydroxyoctanoyl-[acyl-carrier protein] → H2O + Trans-Oct-2-enoyl-[acyl-carrier protein]  (cytosol)
   Genes: EJMNANGC_00854 or EJMNANGC_00178

109. Enoyl-[acyl-carrier-protein] reductase (NADPH) (n-C8:0)
   hydron + NADPH(4-) + Trans-Oct-2-enoyl-[acyl-carrier protein] → NADP(3-) + Octanoyl-ACP (n-C8:0ACP)  (cytosol)
   Genes: EJMNANGC_01258

110. Fatty-acyl-ACP hydrolase
   H2O + Octanoyl-ACP (n-C8:0ACP) → Acyl carrier protein + hydron + octanoate  (cytosol)
   Genes: EJMNANGC_00319

111. CDP-diacylglycerol synthetase (n-C16:1)
   CTP(4-) + hydron + 1,2-dihexadec-9-enoyl-sn-glycerol 3-phosphate → CDP-1,2-dihexadec-9-enoylglycerol + diphosphate(3-)  (cytosol)
   Genes: EJMNANGC_00173

112. CDP-Diacylglycerol pyrophostatase (n-C16:1)
   CDP-1,2-dihexadec-9-enoylglycerol + H2O → cytidine 5'-monophosphate(2-) + 2 hydron + 1,2-dihexadec-9-enoyl-sn-glycerol 3-phosphate  (cytosol)
   Genes: EJMNANGC_03888

113. Phosphatidate phosphatase (n-C16:1)
   H2O + 1,2-dihexadec-9-enoyl-sn-glycerol 3-phosphate → 1,2-di-palmitoleoyl-2-sn-glycerol + phosphate  (cytosol)
   Genes: EJMNANGC_01247

114. Diacylglycerol kinase (n-C16:1)
   1,2-di-palmitoleoyl-2-sn-glycerol + ATP(4-) → ADP(3-) + hydron + 1,2-dihexadec-9-enoyl-sn-glycerol 3-phosphate  (cytosol)
   Genes: EJMNANGC_04015

115. Ribonucleoside-diphosphate reductase (ADP) (glutaredoxin)
   ADP(3-) + Glutaredoxin (reduced) → dADP(3-) + Glutaredoxin (oxidized) + H2O  (cytosol)
   Genes: (EJMNANGC_02638 and EJMNANGC_02639 and EJMNANGC_00965) or (EJMNANGC_02638 and EJMNANGC_02639 and EJMNANGC_03575) or (EJMNANGC_00748 and EJMNANGC_02638 and EJMNANGC_02639) or (EJMNANGC_02638 and EJMNANGC_02639 and EJMNANGC_01627)

116. Glutaredoxin reductase
   Glutaredoxin (oxidized) + 2 glutathionate(1-) → Glutaredoxin (reduced) + glutathione disulfide(2-)  (cytosol)
   Genes: EJMNANGC_00965 or EJMNANGC_03575 or EJMNANGC_01627 or EJMNANGC_00748

117. Ribonucleoside-diphosphate reductase (CDP) (glutaredoxin)
   CDP(3-) + Glutaredoxin (reduced) → dCDP(3-) + Glutaredoxin (oxidized) + H2O  (cytosol)
   Genes: (EJMNANGC_00748 and EJMNANGC_02638 and EJMNANGC_02639) or (EJMNANGC_02638 and EJMNANGC_02639 and EJMNANGC_03575) or (EJMNANGC_02638 and EJMNANGC_02639 and EJMNANGC_00965) or (EJMNANGC_02638 and EJMNANGC_02639 and EJMNANGC_01627)

118. Ribonucleoside-diphosphate reductase (UDP) (glutaredoxin)
   Glutaredoxin (reduced) + UDP(3-) → dUDP(3-) + Glutaredoxin (oxidized) + H2O  (cytosol)
   Genes: (EJMNANGC_00748 and EJMNANGC_02638 and EJMNANGC_02639) or (EJMNANGC_02638 and EJMNANGC_02639 and EJMNANGC_03575) or (EJMNANGC_02638 and EJMNANGC_02639 and EJMNANGC_01627) or (EJMNANGC_02638 and EJMNANGC_02639 and EJMNANGC_00965)

119. Phosphoadenylyl-sulfate reductase (glutaredoxin)
   Glutaredoxin (reduced) + 3'-phosphonato-5'-adenylyl sulfate(4-) → Glutaredoxin (oxidized) + 2 hydron + adenosine 3',5'-bismonophosphate(4-) + sulfite  (cytosol)
   Genes: (EJMNANGC_03575 and EJMNANGC_02728) or (EJMNANGC_00748 and EJMNANGC_02728) or (EJMNANGC_00965 and EJMNANGC_02728) or (EJMNANGC_01627 and EJMNANGC_02728)

120. CDP-diacylglycerol synthetase (n-C18:1)
   CTP(4-) + hydron + 1,2-dioctadec-11-enoyl-sn-glycerol 3-phosphate → CDP-1,2-dioctadec-11-enoylglycerol + diphosphate(3-)  (cytosol)
   Genes: EJMNANGC_00173

121. CDP-Diacylglycerol pyrophostatase (n-C18:1)
   CDP-1,2-dioctadec-11-enoylglycerol + H2O → cytidine 5'-monophosphate(2-) + 2 hydron + 1,2-dioctadec-11-enoyl-sn-glycerol 3-phosphate  (cytosol)
   Genes: EJMNANGC_03888

122. Phosphatidate phosphatase (n-C18:1)
   H2O + 1,2-dioctadec-11-enoyl-sn-glycerol 3-phosphate → 1,2-di-[(11Z)-octadecenoyl]glycerol + phosphate  (cytosol)
   Genes: EJMNANGC_01247

123. Diacylglycerol kinase (n-C18:1)
   1,2-di-[(11Z)-octadecenoyl]glycerol + ATP(4-) → ADP(3-) + hydron + 1,2-dioctadec-11-enoyl-sn-glycerol 3-phosphate  (cytosol)
   Genes: EJMNANGC_04015

124. Enoyl-[acyl-carrier-protein] reductase (NADH) (n-C14:1)
   hydron + NADH(2-) + Trans-3-cis-7-myristoleoyl-[acyl-carrier protein] → NAD(1-) + Cis-tetradec-7-enoyl-[acyl-carrier protein] (n-C14:1)  (cytosol)
   Genes: EJMNANGC_01258

125. Fatty-acyl-ACP hydrolase
   H2O + Cis-tetradec-7-enoyl-[acyl-carrier protein] (n-C14:1) → Acyl carrier protein + hydron + myristoleate  (cytosol)
   Genes: EJMNANGC_00319

126. Enoyl-[acyl-carrier-protein] reductase (NADPH) (n-C18:1)
   hydron + NADPH(4-) + Trans-3-cis-11-vacceoyl-[acyl-carrier protein] → NADP(3-) + Cis-octadec-11-enoyl-[acyl-carrier protein] (n-C18:1)  (cytosol)
   Genes: EJMNANGC_01258

127. 3-oxoacyl-[acyl-carrier-protein] reductase (n-C14:0)
   3-Oxotetradecanoyl-[acyl-carrier protein] + hydron + NADPH(4-) ⇌ (R)-3-Hydroxytetradecanoyl-[acyl-carrier protein] + NADP(3-)  (cytosol)
   Genes: EJMNANGC_00993

128. UDP-3-O-(3-hydroxymyristoyl)glucosamine acyltransferase
   (R)-3-Hydroxytetradecanoyl-[acyl-carrier protein] + UDP-3-O-[(3R)-3-hydroxytetradecanoyl]-alpha-D-glucosamine(1-) → Acyl carrier protein + hydron + UDP-2,3-bis(3-hydroxytetradecanoyl)glucosamine  (cytosol)
   Genes: EJMNANGC_00177

129. UDP-sugar hydrolase
   H2O + UDP-2,3-bis(3-hydroxytetradecanoyl)glucosamine → 2 hydron + lipid X(2-) + uridine 5'-monophosphate(2-)  (cytosol)
   Genes: EJMNANGC_00436

130. CDP-diacylglycerol synthetase (n-C14:0)
   CTP(4-) + hydron + 1,2-dimyrsitoylphosphatidate(2-) → CDP-1,2-ditetradecanoylglycerol + diphosphate(3-)  (cytosol)
   Genes: EJMNANGC_00173

131. Phosphatidylserine syntase (n-C14:0)
   CDP-1,2-ditetradecanoylglycerol + L-serine → cytidine 5'-monophosphate(2-) + hydron + Phosphatidylserine (ditetradecanoyl, n-C14:0)  (cytosol)
   Genes: EJMNANGC_02556

132. Phosphatidylserine decarboxylase (n-C14:0)
   hydron + Phosphatidylserine (ditetradecanoyl, n-C14:0) → CO2 + Phosphatidylethanolamine (ditetradecanoyl, n-C14:0)  (cytosol)
   Genes: EJMNANGC_04140

133. CDP-diacylglycerol synthetase (n-C18:0)
   CTP(4-) + hydron + 1,2-dioctadecanoyl-sn-glycerol 3-phosphate → CDP-1,2-dioctadecanoylglycerol + diphosphate(3-)  (cytosol)
   Genes: EJMNANGC_00173

134. Phosphatidylglycerol synthase (n-C18:0)
   CDP-1,2-dioctadecanoylglycerol + sn-glycerol 3-phosphate(2-) → cytidine 5'-monophosphate(2-) + hydron + Phosphatidylglycerophosphate (dioctadecanoyl, n-C18:0)  (cytosol)
   Genes: EJMNANGC_01885

135. Phosphatidylglycerol phosphate phosphatase (n-C18:0)
   H2O + Phosphatidylglycerophosphate (dioctadecanoyl, n-C18:0) → Phosphatidylglycerol (dioctadecanoyl, n-C18:0) + phosphate  (cytosol)
   Genes: EJMNANGC_00333 or EJMNANGC_01247

136. Lysophospholipase L2 (acyltransferase, 2-acyl-glycerophosphoglycerol, n-C18:0)
   2-Acyl-sn-glycero-3-phosphoglycerol (n-C18:0) + Phosphatidylglycerol (dioctadecanoyl, n-C18:0) → Acyl phosphatidylglycerol (n-C18:0) + sn-glycero-3-phosphoglycerol(1-)  (cytosol)
   Genes: EJMNANGC_03793

137. Lysophospholipase L2 (acyltransferase, 2-acyl-glycerophosphoethanolamine, n-C18:0)
   2-octadecanoyl-sn-glycero-3-phosphoethanolamine + Phosphatidylglycerol (dioctadecanoyl, n-C18:0) → Acyl phosphatidylglycerol (n-C18:0) + glycerophosphatidylethanolamine  (cytosol)
   Genes: EJMNANGC_03793

138. CDP-diacylglycerol synthetase (n-C14:1)
   CTP(4-) + hydron + 1,2-ditetradec-7-enoyl-sn-glycerol 3-phosphate → CDP-1,2-ditetradec-7-enoylglycerol + diphosphate(3-)  (cytosol)
   Genes: EJMNANGC_00173

139. CDP-Diacylglycerol pyrophostatase (n-C14:1)
   CDP-1,2-ditetradec-7-enoylglycerol + H2O → cytidine 5'-monophosphate(2-) + 2 hydron + 1,2-ditetradec-7-enoyl-sn-glycerol 3-phosphate  (cytosol)
   Genes: EJMNANGC_03888

140. Phosphatidate phosphatase (n-C14:1)
   H2O + 1,2-ditetradec-7-enoyl-sn-glycerol 3-phosphate → 1,2-di-(7Z-tetradecenoyl)-sn-glycerol + phosphate  (cytosol)
   Genes: EJMNANGC_01247

141. Diacylglycerol kinase (n-C14:1)
   1,2-di-(7Z-tetradecenoyl)-sn-glycerol + ATP(4-) → ADP(3-) + hydron + 1,2-ditetradec-7-enoyl-sn-glycerol 3-phosphate  (cytosol)
   Genes: EJMNANGC_04015

142. Enoyl-[acyl-carrier-protein] reductase (NADH) (n-C18:0)
   hydron + NADH(2-) + Trans-octadec-2-enoyl-[acyl-carrier protein] → NAD(1-) + Octadecanoyl-ACP (n-C18:0ACP)  (cytosol)
   Genes: EJMNANGC_01258

143. Acyl-(acyl carrier protein):phosphate acyltransferase (C18:0)
   hydron + Octadecanoyl-ACP (n-C18:0ACP) + phosphate → Acyl carrier protein + Octadecanoyl-phosphate (n-C18:0)  (cytosol)
   Genes: EJMNANGC_00994 and EJMNANGC_00990

144. Acyl-phosphate:glycerol-3-phosphate acyltransferase (C18:0)
   sn-glycerol 3-phosphate(2-) + Octadecanoyl-phosphate (n-C18:0) → 1-stearoyl-sn-glycero-3-phosphate(2-) + hydron + phosphate  (cytosol)
   Genes: EJMNANGC_03020